Atrazine degradation - Marivivens sp. LCG002
KEGG pathway malc00791
Organism: Marivivens sp. LCG002 (Prokaryotes > Bacteria > Alphaproteobacteria > Marivivens)
The steps and any description are KEGG's general ones. This genome's genes are matched to them by orthology.
Class: Metabolism > Xenobiotics biodegradation and metabolism

Reactions
  Urea => CO2. Urea + H2O <=> CO2 + 2 Ammonia (R00131, EC 3.5.1.5). Catalysed by urease subunit alpha: ureC (QQG91_07905); urease subunit beta: QQG91_07910; urease subunit gamma: QQG91_07915.
  Urea-1-carboxylate => CO2. Urea-1-carboxylate + H2O <=> 2 CO2 + 2 Ammonia (R00005, EC 3.5.1.54). Catalysed by allophanate hydrolase: QQG91_08300.
  Urea => HCO3-. Urea + 2 H2O <=> HCO3- + 2 Ammonia (R13420, EC 3.5.1.5). Catalysed by urease subunit alpha: ureC; urease subunit beta: QQG91_07910; urease subunit gamma: QQG91_07915.
